One subsystem of 469618.10 (emmamglass/PATHGENN), a genome-scale metabolic model of Fusobacterium varium ATCC 27725: 9 reactions and 11 genes.
The model file names no subsystems; reactions are grouped by the subsystem or pathway that their identifiers have in BiGG, VMH, KEGG or MetaCyc, so a group may be only a fragment of its pathway.
Gene identifiers with a prefix, such as fva:FV113G1_28060, appear to be sequence matches in KEGG and can belong to other species.

1. 5,6-dihydro-5-fluorouracil amidohydrolase, EC 3.5.2.2
   5-Fluorodihydrouracil + H2O <=> 2-Fluoro-3-ureidopropionic acid + H+  (cytosol)
   Genes: fva:FV113G1_28060 or drm:Dred_0261

2. 5-fluorouridine:phosphate alpha-D-ribosyltransferase, EC 2.4.2.3
   Ribose 1-phosphate + 5-FU => 5-Fluorouridine + Phosphate  (cytosol)
   Genes: fva:FV113G1_32900

3. ATP:5-fluorouridine 5'-phosphotransferase, EC 2.7.1.48
   ATP + 5-Fluorouridine <=> 5-Fluorouridine monophosphate + ADP + H+  (cytosol)
   Genes: fva:FV113G1_21730

4. 6-Methylthiopurine 5'-Monophosphate Ribonucleotide:Diphosphate Phospho-D-Ribosyltransferase, EC 2.4.2.8
   6-Methylmercaptopurine + PRPP <=> 6-Methylthioinosine-5'-monophosphate + PPi + H+  (cytosol)
   Genes: fva:FV113G1_12490

5. 6-Thioinosine 5'-Monophosphate:Diphosphate Phospho-D-Ribosyltransferase, EC 2.4.2.8
   Mercaptopurine + PRPP <=> 6-Thioinosine 5'-monophosphate + PPi + H+  (cytosol)
   Genes: fva:FV113G1_12490

6. 6-thioinosine 5'-monophosphate:NAD+ oxidoreductase, EC 1.1.1.205
   6-Thioinosine 5'-monophosphate + H2O + NAD <=> 6-Thioxanthine 5'-monophosphate + NADH + H+  (cytosol)
   Genes: aae:aq_2023 or pyn:PNA2_0926 or fva:FV113G1_32610

7. 6-Thioxanthine 5'-Monophosphate:L-Glutamine Amido-Ligase (Amp-Forming), EC 6.3.5.2
   H2O + ATP + L-Glutamine + 6-Thioxanthine 5'-monophosphate <=> 6-Thioguanosine monophosphate + PPi + AMP + L-Glutamate + 3 H+  (cytosol)
   Genes: chv:CHELV3228_0390 or ful:C4N20_15565

8. 6-Thioguanosine Monophosphate:Diphosphate Phospho-D-Ribosyltransferase, EC 2.4.2.8
   Thioguanine + PRPP <=> PPi + H+ + 6-Thioguanosine monophosphate  (cytosol)
   Genes: fva:FV113G1_12490

9. 5'-deoxy-5-fluorocytidine aminohydrolase, EC 3.5.4.5
   5'-Deoxy-5-fluorocytidine + H2O + H+ <=> Doxifluridine + NH3  (cytosol)
   Genes: ful:C4N20_07550

Genes: aae:aq_2023, pyn:PNA2_0926, fva:FV113G1_32610, chv:CHELV3228_0390, ful:C4N20_15565, fva:FV113G1_28060, drm:Dred_0261, fva:FV113G1_32900, fva:FV113G1_12490, ful:C4N20_07550, fva:FV113G1_21730

Subsystem: Drug metabolism - other enzymes